AGORA 1.03 Bacteroides fragilis 3_1_12: Pentose phosphate pathway
Organism: Bacteroides fragilis 3_1_12
17 reactions and 16 genes.

reaction | equation | compartment | EC | gene rule | PMID
Deoxyribokinase | ATP + 2-deoxy-D-ribose => 2-deoxy-D-ribose 5-phosphate(2-) + ADP + H+ | cytosol | 2.7.1.15 | 457424.5.peg.4078 | -
2-Deoxy-D-ribose-5-phosphate acetaldehyde-lyase | 2-deoxy-D-ribose 5-phosphate(2-) <=> acetaldehyde + Glyceraldehyde 3-phosphate | cytosol | - | 457424.5.peg.2825 | -
Transaldolase | Glyceraldehyde 3-phosphate + Sedoheptulose 7-phosphate <=> D-Erythrose 4-phosphate + D-Fructose 6-phosphate | cytosol | 2.2.1.2 | 457424.5.peg.3289 | -
Sedoheptulose 1,7-bisphosphate D-glyceraldehyde-3-phosphate-lyase | Sedoheptulose 1,7-bisphosphate <=> Dihydroxyacetone phosphate + D-Erythrose 4-phosphate | cytosol | 4.1.2, 4.1.2.13 | 457424.5.peg.3297 or 457424.5.peg.3346 | -
Transketolase | D-Erythrose 4-phosphate + D-xylulose 5-phosphate(2-) <=> D-Fructose 6-phosphate + Glyceraldehyde 3-phosphate | cytosol | 2.2.1.1 | 457424.5.peg.317 | -
Transketolase | alpha-D-Ribose 5-phosphate + D-xylulose 5-phosphate(2-) <=> Glyceraldehyde 3-phosphate + Sedoheptulose 7-phosphate | cytosol | 2.2.1.1 | 457424.5.peg.317 | -
ATPSedoheptulose 7-phosphate 1-phosphotransferase | ATP + Sedoheptulose 7-phosphate => ADP + H+ + Sedoheptulose 1,7-bisphosphate | cytosol | 2.7.1, 2.7.1.11 | 457424.5.peg.2760 or 457424.5.peg.3524 | -
2-dehydro-3-deoxy-phosphogluconate aldolase | 2-Dehydro-3-deoxy-D-gluconate 6-phosphate => Glyceraldehyde 3-phosphate + pyruvate | cytosol | 4.1.2.14, 4.1.2.55 | - | -
beta-D-Glucose-6-phosphateNADP+ 1-oxoreductase | beta-D-glucose 6-phosphate + NADP+ <=> 6-phospho-D-glucono-1,5-lactone + H+ + NADPH | cytosol | 1.1.1.363, 1.1.1.49 | 457424.5.peg.513 | -
Glucose 6-Phosphate Dehydrogenase | D-Glucose 6-phosphate + NADP+ <=> 6-phospho-D-glucono-1,5-lactone + H+ + NADPH | cytosol | 1.1.1.363, 1.1.1.49 | 457424.5.peg.513 | -
6-Phosphogluconolactonase | 6-phospho-D-glucono-1,5-lactone + H2O => 6-Phospho-D-gluconate + H+ | cytosol | 3.1.1.31 | 457424.5.peg.514 | -
Phosphogluconate Dehydrogenase | 6-Phospho-D-gluconate + NADP+ => CO2 + NADPH + D-ribulose 5-phosphate(2-) | cytosol | 1.1.1.351, 1.1.1.44 | 457424.5.peg.512 | -
Ribulose 5-Phosphate 3-Epimerase | D-ribulose 5-phosphate(2-) <=> D-xylulose 5-phosphate(2-) | cytosol | 5.1.3.1 | 457424.5.peg.3658 | -
Ribose-5-Phosphate Isomerase | alpha-D-Ribose 5-phosphate <=> D-ribulose 5-phosphate(2-) | cytosol | 5.3.1.6 | 457424.5.peg.316 or 457424.5.peg.3888 | -
Ribokinase | ATP + D-ribose => ADP + H+ + alpha-D-Ribose 5-phosphate | cytosol | 2.7.1.15 | 457424.5.peg.4078 | -
Phosphoribosylpyrophosphate Synthetase | ATP + alpha-D-Ribose 5-phosphate <=> AMP + H+ + 5-Phospho-alpha-D-ribose 1-diphosphate | cytosol | 2.7.6.1 | 457424.5.peg.1249 | -
Xylulokinase | ATP + D-xylulose => ADP + H+ + D-xylulose 5-phosphate(2-) | cytosol | 2.7.1.17 | 457424.5.peg.1317 | -

Genes: 457424.5.peg.4078, 457424.5.peg.2825, 457424.5.peg.3297, 457424.5.peg.3346, 457424.5.peg.513, 457424.5.peg.512, 457424.5.peg.2760, 457424.5.peg.3524, 457424.5.peg.514, 457424.5.peg.1249, 457424.5.peg.3658, 457424.5.peg.316, 457424.5.peg.3888, 457424.5.peg.3289, 457424.5.peg.317, 457424.5.peg.1317